Cardiolipin Biosynthesis CL(14:1(9Z)/15:1(11Z)/16:0/23:1(9Z)) (SMP0009998, PW010856)

Organism: Saccharomyces cerevisiae
Category: Metabolite Pathway / Metabolic

Reactions and transport
1. Hydrogen Ion + Glycerone phosphate + NADPH => NADP + Glycerol 3-phosphate
2. (2E)-Hexadecenoyl-CoA + Glycerol 3-phosphate => Coenzyme A + 1-palmitoylglycerol 3-phosphate; catalyst: Glycerol-3-phosphate O-acyltransferase (GPT2, SCT1)
3. Palmityl-CoA + 1-palmitoylglycerol 3-phosphate => Coenzyme A + PA(14:1(9Z)/15:1(11Z)); catalyst: oleoyl-CoA: lysophosphatidate acyltransferase (LOA1, ALE1, TGL4, SLC1, TGL5)
4. Transport: PA(14:1(9Z)/15:1(11Z)) [Mitochondrial Outer Membrane] => PA(14:1(9Z)/15:1(11Z)) [Inner Membrane]; transporter: Ups1/Mdm35p heterodimer (UPS1, MDM35)
5. Transport: PA(14:1(9Z)/15:1(11Z)) [Endoplasmic Reticulum] => PA(14:1(9Z)/15:1(11Z)) [Mitochondrial Outer Membrane]; transporter: ERMES COMPLEX (MMM1, MDM12, MDM10, MDM34)
6. Cytidine triphosphate + Hydrogen Ion + PA(14:1(9Z)/15:1(11Z)) => Pyrophosphate + CDP-DG(14:1(9Z)/15:1(11Z)); catalyst: Phosphatidate cytidylyltransferase (CDS1, TAM41); EC 2.7.7.41
7. Glycerol 3-phosphate + CDP-DG(14:1(9Z)/15:1(11Z)) => Cytidine monophosphate + PGP(16:0/16:0) + Hydrogen Ion; catalyst: CDP-diacylglycerol--glycerol-3-phosphate 3-phosphatidyltransferase (PGS1); EC 2.7.8.5
8. Water + PGP(16:0/16:0) => PG(16:0/16:0) + Phosphate; catalyst: Phosphatidylglycerophosphatase GEP4, mitochondrial (GEP4); EC 3.1.3.27
9. PG(16:0/16:0) + CDP-DG(16:0/23:1(9Z)) => Cytidine monophosphate + Hydrogen Ion + CL(14:1(9Z)/15:1(11Z)/16:0/23:1(9Z)); catalyst: Cardiolipin synthase (CMP-forming) (CRD1); EC 2.7.8.41
10. CL(14:1(9Z)/15:1(11Z)/16:0/23:1(9Z)) => CL(14:1(9Z)/15:1(11Z)/16:0/23:1(9Z)) (the change is not specified)
11. CL(14:1(9Z)/15:1(11Z)/16:0/23:1(9Z)) => 1-MLCL(0:0/16:0/16:0/16:0); catalyst: lipase Cldp1 (CENPK1137D_3078)
12. 1-MLCL(0:0/16:0/16:0/16:0) => 2-MLCL(16:0/16:0/16:0/0:0)
13. 2-MLCL(16:0/16:0/16:0/0:0) => 2-MLCL(16:0/16:0/16:0/0:0) (the change is not specified)
14. 2-MLCL(16:0/16:0/16:0/0:0) => CL(14:1(9Z)/15:1(11Z)/16:0/23:1(9Z)); catalyst: transacylase Taz1p (CENPK1137D_1833)

Proteins
Glycerol-3-phosphate O-acyltransferase 2 (GPT2, P36148); Glycerol-3-phosphate O-acyltransferase 1 (SCT1, P32784); acyl-CoA:lyso-phospholipid acyltransferase (ALE1, Q08548); Probable 1-acyl-sn-glycerol-3-phosphate acyltransferase (SLC1, P33333); Lipase 4 (TGL4, P36165); Lysophosphatidic acid:oleoyl-CoA acyltransferase 1 (LOA1, Q06508); Lipase 5 (TGL5, Q12043); CDP-diacylglycerol--glycerol-3-phosphate 3-phosphatidyltransferase (PGS1, P25578); Phosphatidate cytidylyltransferase, mitochondrial (TAM41, P53230); Phosphatidylglycerophosphatase GEP4, mitochondrial (GEP4, P38812); Protein UPS1, mitochondrial (UPS1, Q05776); Mitochondrial distribution and morphology protein 34 (MDM34, P53083); Phosphatidate cytidylyltransferase (CDS1, P38221); Mitochondrial distribution and morphology protein 35 (MDM35, O60200); Maintenance of mitochondrial morphology protein 1 (MMM1, P41800); Mitochondrial distribution and morphology protein 10 (MDM10, P18409); Mitochondrial distribution and morphology protein 12 (MDM12, Q92328); Cardiolipin synthase (CMP-forming) (CRD1, Q07560); lipase Cldp1 (CENPK1137D_3078, N1P9W4); transacylase Taz1p (CENPK1137D_1833, N1NWI7)

Metabolites
(2E)-Hexadecenoyl-CoA; 1-MLCL(0:0/16:0/16:0/16:0); 1-palmitoylglycerol 3-phosphate; 2-MLCL(16:0/16:0/16:0/0:0); CDP-DG(14:1(9Z)/15:1(11Z)); CDP-DG(16:0/23:1(9Z)); CL(14:1(9Z)/15:1(11Z)/16:0/23:1(9Z)); Coenzyme A; Cytidine monophosphate; Cytidine triphosphate; Glycerol 3-phosphate; Glycerone phosphate; Hydrogen Ion; NADP; NADPH; PA(14:1(9Z)/15:1(11Z)); PG(16:0/16:0); PGP(16:0/16:0); Palmityl-CoA; Phosphate; Pyrophosphate; Water

Summary
The biosynthesis of cardiolipin (CL) begins in the endoplasmic reticulum. Glycerone phosphate interacts with an NADPH resulting in the release of NADP and glycerol 3-phosphate. Glycerol 3-phosphate reacts with glycerol-3-phosphate O-acyltransferase resulting in the release of 1-acyl-sn-glycerol 3-phosphate (lysophosphatidic acid or LysoPA). The resulting compound reacts with an acyl-CoA via lysophosphatidate acyltransferase, resulting in the release of a phosphatidic acid (PA or 1,2-diacyl-sn-glycerol 3-phosphate). Phosphatidic acid is transported to the mitochondrial outer membrane. Once in, it gets transported into the mitochondrial inner membrane. The phosphatidic acid reacts with cytidine triphosphate through a phosphatidate cytidyltransferase resulting in the release of a CDP-diacylglycerol (CDP-DG). The resulting compound reacts with a glycerol 3-phosphate through a CDP-diacylglycerol-glycerol-3-phosphate 3-phosphatidyltransferase resulting in the release of cytidine monophosphate and phosphatidylglycerophosphate (PGP). PGP reacts with phosphatidylglycerophosphatase GEP4 resulting in the release of phosphatidylglycerol (PG). PG reacts with a CDP-DG through a cardiolipin synthase resulting in the release of CL and cytidine monophosphate. Cardiolipin remodelling begins with the removal of an acyl chain to form 1-monolysocardiolipin (1-MLCL) via the lipase Cld1p. This is followed by the enzyme Taz1p transferring an acyl chain from a phospholipid (e.g. phosphatidylcholine) to reform cardiolipin.

References
PMID 8196651, PMID 7961476, PMID 15210723, PMID 7476212, PMID 8789261, PMID 9169874, PMID 11544256, PMID 8196765, PMID 24374639, PMID 7608137, PMID 1332308, PMID 8972579, PMID 8203164